One subsystem of SRR9219851.asm1 (Gibbons-Lab/2021_microbiome_course_data), a genome-scale metabolic model of an organism or community that the file does not name: 3 reactions and 5 genes.
The model file names no subsystems; reactions are grouped by the subsystem or pathway that their identifiers have in BiGG, VMH, KEGG or MetaCyc, so a group may be only a fragment of its pathway.

1. FORMATE-DEHYDROGENASE-NADP+-RXN
   Formate + NADP+ -> CO2 + NADPH  (cytosol)
   Genes: k141_259_3 or k141_8_12

2. NADH dehydrogenase (ubiquinone-8 & 3.5 protons), EC 1.6.5.3
   4.5 H+ [cytosol] + NADH [cytosol] + Ubiquinone-8 [cytosol] -> 3.5 H+ [extracellular space] + NAD+ [cytosol] + Ubiquinol-8 [cytosol]
   Genes: k141_112_7

3. Succinyl-coA reductase (NADPH), EC 1.2.1.76
   H+ + NADPH + Succinyl-CoA <-> CoA + NADP+ + Succinic semialdehyde  (cytosol)
   Genes: k141_174_4 or k141_351_13

Genes: k141_259_3, k141_8_12, k141_112_7, k141_174_4, k141_351_13

Subsystem: Oxidoreduction of electron transfer metabolites